One subsystem of NCI_H23_Zielinski_2017_core (PhysiCelldFBA/dfba_sbml_models), a genome-scale metabolic model of Homo sapiens: 3 reactions and 5 genes.
The model file names no subsystems; reactions are grouped by the subsystem or pathway that their identifiers have in BiGG, VMH, KEGG or MetaCyc, so a group may be only a fragment of its pathway.

1. glycogenin self-glucosylation
   Tyr-194 of apo-glycogenin protein (primer for glycogen synthesis) + 8 UDPglucose → primed glycogenin (glycogenin-8[1,4-Glc]) + 8 H+ + 8 UDP  (cytosol)
   Genes: (GYG1 and GYS2) or (GYG2 and GYS1) or (GYG1 and GYS1) or (GYG2 and GYS2)

2. glycogen synthase (ggn -> glygn1)
   primed glycogenin (glycogenin-8[1,4-Glc]) + 3 UDPglucose → glycogen, structure 1 (glycogenin-11[1,4-Glc]) + 3 H+ + 3 UDP  (cytosol)
   Genes: (GYG1 and GYS2) or (GYG2 and GYS2) or (GYG1 and GYS1) or (GYG2 and GYS1)

3. 1,4-alpha-glucan branching enzyme (glygn1 -> glygn2)
   glycogen, structure 1 (glycogenin-11[1,4-Glc]) → glycogen, structure 2 (glycogenin-1,6-{7[1,4-Glc], 4[1,4-Glc]})  (cytosol)
   Genes: GBE1

Subsystem: Starch and sucrose metabolism